Biosynthesis of amino acids - Bremerella volcania
KEGG pathway bvo01230
Organism: Bremerella volcania (Prokaryotes > Bacteria > Planctomycetota > Bremerella)
Derived from the reference map by orthology, which does not show that the pathway is active here.
Class: Pathway map

This map presents a modular architecture of the biosynthesis pathways of twenty amino acids, which may be viewed as consisting of the core part and its extensions. The core part is the KEGG module for conversion of three-carbon compounds from glyceraldehyde-3P to pyruvate, together with the pathways around serine and glycine. This KEGG module is the most conserved one in the KEGG MODULE database and is found in almost all the completely sequenced genomes. The extensions are the pathways containing the reaction modules RM001, RM033, RM032, and RM002 for biosynthesis of branched-chain amino acids (left) and basic amino acids (bottom), and the pathways for biosynthesis of histidine and aromatic amino acids (top right). It is interesting to note that the so-called essential amino acids that cannot be synthesized in human and other organisms generally appear in these extensions. Furthermore, the bottom extension of basic amino acids appears to be most divergent containing multiple pathways for lysine biosynthesis and multiple gene sets for arginine biosynthesis.

Valine/isoleucine biosynthesis, pyruvate => valine / 2-oxobutanoate => isoleucine (module M00019, complete in this genome):
1) Pyruvate => (S)-2-Acetolactate. (S)-2-Acetolactate + CO2 <=> 2 Pyruvate (R00226, EC 2.2.1.6). Catalysed by acetolactate synthase I/II/III large subunit: ilvB (Pan97_42740); acetolactate synthase I/III small subunit: ilvH (Pan97_00750).
2) (S)-2-Acetolactate <=> 3-Hydroxy-3-methyl-2-oxobutanoic acid (R05071, EC 1.1.1.86). Catalysed by ketol-acid reductoisomerase: ilvC (Pan97_00760).
3) 3-Hydroxy-3-methyl-2-oxobutanoic acid => (R)-2,3-Dihydroxy-3-methylbutanoate. (R)-2,3-Dihydroxy-3-methylbutanoate + NADP+ <=> 3-Hydroxy-3-methyl-2-oxobutanoic acid + NADPH + H+ (R04440, EC 1.1.1.86). Catalysed by ketol-acid reductoisomerase: ilvC.
Alternative to steps 2-3: (S)-2-Acetolactate => (R)-2,3-Dihydroxy-3-methylbutanoate. (R)-2,3-Dihydroxy-3-methylbutanoate + NADP+ <=> (S)-2-Acetolactate + NADPH + H+ (R04439, EC 1.1.1.86). Catalysed by ketol-acid reductoisomerase: ilvC.
4) (R)-2,3-Dihydroxy-3-methylbutanoate => 3-Methyl-2-oxobutanoic acid. (R)-2,3-Dihydroxy-3-methylbutanoate <=> 3-Methyl-2-oxobutanoic acid + H2O (R04441, EC 4.2.1.9). Catalysed by dihydroxy-acid dehydratase: ilvD_1 (Pan97_07850), ilvD_2 (Pan97_15010).
5) 3-Methyl-2-oxobutanoic acid <=> L-Valine. L-Valine + 2-Oxoglutarate <=> 3-Methyl-2-oxobutanoic acid + L-Glutamate (R01214, EC 2.6.1.42). Catalysed by branched-chain amino acid aminotransferase: dat (Pan97_37590), ilvE (Pan97_47610).
6) New starting compound: 2-Oxobutanoate => (S)-2-Aceto-2-hydroxybutanoate. Pyruvate + 2-Oxobutanoate <=> (S)-2-Aceto-2-hydroxybutanoate + CO2 (R08648, EC 2.2.1.6). Catalysed by acetolactate synthase I/II/III large subunit: ilvB; acetolactate synthase I/III small subunit: ilvH.
7) (S)-2-Aceto-2-hydroxybutanoate <=> (R)-3-Hydroxy-3-methyl-2-oxopentanoate (R05069, EC 1.1.1.86). Catalysed by ketol-acid reductoisomerase: ilvC.
8) (R)-3-Hydroxy-3-methyl-2-oxopentanoate => (R)-2,3-Dihydroxy-3-methylpentanoate. (R)-2,3-Dihydroxy-3-methylpentanoate + NADP+ <=> (R)-3-Hydroxy-3-methyl-2-oxopentanoate + NADPH + H+ (R05068, EC 1.1.1.86). Catalysed by ketol-acid reductoisomerase: ilvC.
9) (R)-2,3-Dihydroxy-3-methylpentanoate => (S)-3-Methyl-2-oxopentanoic acid. (R)-2,3-Dihydroxy-3-methylpentanoate <=> (S)-3-Methyl-2-oxopentanoic acid + H2O (R05070, EC 4.2.1.9). Catalysed by dihydroxy-acid dehydratase: ilvD_1, ilvD_2.
10) (S)-3-Methyl-2-oxopentanoic acid <=> L-Isoleucine. L-Isoleucine + 2-Oxoglutarate <=> (S)-3-Methyl-2-oxopentanoic acid + L-Glutamate (R02199, EC 2.6.1.42). Catalysed by branched-chain amino acid aminotransferase: dat, ilvE.

Lysine biosynthesis, DAP aminotransferase pathway, aspartate => lysine (module M00527, complete in this genome):
1) L-Aspartate => 4-Phospho-L-aspartate. ATP + L-Aspartate <=> ADP + 4-Phospho-L-aspartate (R00480, EC 2.7.2.4). Catalysed by aspartate kinase: lysC (Pan97_30520).
2) 4-Phospho-L-aspartate => L-Aspartate 4-semialdehyde. L-Aspartate 4-semialdehyde + Orthophosphate + NADP+ <=> 4-Phospho-L-aspartate + NADPH + H+ (R02291, EC 1.2.1.11). Catalysed by aspartate-semialdehyde dehydrogenase: asd2 (Pan97_17260).
3) L-Aspartate 4-semialdehyde => (2S,4S)-4-Hydroxy-2,3,4,5-tetrahydrodipicolinate. L-Aspartate 4-semialdehyde + Pyruvate <=> (2S,4S)-4-Hydroxy-2,3,4,5-tetrahydrodipicolinate + H2O (R10147, EC 4.3.3.7). Catalysed by 4-hydroxy-tetrahydrodipicolinate synthase: dapA_2 (Pan97_26070).
4) (2S,4S)-4-Hydroxy-2,3,4,5-tetrahydrodipicolinate => 2,3,4,5-Tetrahydrodipicolinate. 2,3,4,5-Tetrahydrodipicolinate + NAD+ + H2O <=> (2S,4S)-4-Hydroxy-2,3,4,5-tetrahydrodipicolinate + NADH + H+ (R04198, EC 1.17.1.8). Catalysed by 4-hydroxy-tetrahydrodipicolinate reductase: dapB (Pan97_10300). Alternatively: 2,3,4,5-Tetrahydrodipicolinate + NADP+ + H2O <=> (2S,4S)-4-Hydroxy-2,3,4,5-tetrahydrodipicolinate + NADPH + H+ (R04199, EC 1.17.1.8). Catalysed by 4-hydroxy-tetrahydrodipicolinate reductase: dapB.
5) 2,3,4,5-Tetrahydrodipicolinate => LL-2,6-Diaminoheptanedioate. LL-2,6-Diaminoheptanedioate + 2-Oxoglutarate <=> 2,3,4,5-Tetrahydrodipicolinate + L-Glutamate + H2O (R07613, EC 2.6.1.83). Catalysed by LL-diaminopimelate aminotransferase: dapL (Pan97_48660).
6) LL-2,6-Diaminoheptanedioate <=> meso-2,6-Diaminoheptanedioate (R02735, EC 5.1.1.7). Catalysed by diaminopimelate epimerase: dapF (Pan97_19250).
7) meso-2,6-Diaminoheptanedioate => L-Lysine. meso-2,6-Diaminoheptanedioate <=> L-Lysine + CO2 (R00451, EC 4.1.1.20). Catalysed by diaminopimelate decarboxylase: lysA (Pan97_53120).

Histidine biosynthesis, PRPP => histidine (module M00026, complete in this genome):
1) 5-Phospho-alpha-D-ribose 1-diphosphate => 1-(5-Phospho-D-ribosyl)-ATP. 1-(5-Phospho-D-ribosyl)-ATP + Diphosphate <=> ATP + 5-Phospho-alpha-D-ribose 1-diphosphate (R01071, EC 2.4.2.17). Catalysed by ATP phosphoribosyltransferase: hisG (Pan97_33330).
2) 1-(5-Phospho-D-ribosyl)-ATP => Phosphoribosyl-AMP. 1-(5-Phospho-D-ribosyl)-ATP + H2O <=> Phosphoribosyl-AMP + Diphosphate (R04035, EC 3.6.1.31). Catalysed by phosphoribosyl-ATP pyrophosphohydrolase: hisE (Pan97_33340).
3) Phosphoribosyl-AMP => 5-(5-Phospho-D-ribosylaminoformimino)-1-(5-phosphoribosyl)-imidazole-4-carboxamide. Phosphoribosyl-AMP + H2O <=> 5-(5-Phospho-D-ribosylaminoformimino)-1-(5-phosphoribosyl)-imidazole-4-carboxamide (R04037, EC 3.5.4.19). Catalysed by phosphoribosyl-AMP cyclohydrolase: Pan97_37040.
4) 5-(5-Phospho-D-ribosylaminoformimino)-1-(5-phosphoribosyl)-imidazole-4-carboxamide <=> N-(5'-Phospho-D-1'-ribulosylformimino)-5-amino-1-(5''-phospho-D-ribosyl)-4-imidazolecarboxamide (R04640, EC 5.3.1.16). Catalysed by phosphoribosylformimino-5-aminoimidazole carboxamide ribotide isomerase: Pan97_07680, hisA (Pan97_15270).
5) N-(5'-Phospho-D-1'-ribulosylformimino)-5-amino-1-(5''-phospho-D-ribosyl)-4-imidazolecarboxamide => D-erythro-1-(Imidazol-4-yl)glycerol 3-phosphate. N-(5'-Phospho-D-1'-ribulosylformimino)-5-amino-1-(5''-phospho-D-ribosyl)-4-imidazolecarboxamide + L-Glutamine <=> D-erythro-1-(Imidazol-4-yl)glycerol 3-phosphate + 1-(5'-Phosphoribosyl)-5-amino-4-imidazolecarboxamide + L-Glutamate (R04558, EC 4.3.2.10). Catalysed by imidazole glycerol-phosphate synthase subunit HisF: hisF (Pan97_03840); imidazole glycerol-phosphate synthase subunit HisH: hisH1 (Pan97_15260).
6) D-erythro-1-(Imidazol-4-yl)glycerol 3-phosphate => 3-(Imidazol-4-yl)-2-oxopropyl phosphate. D-erythro-1-(Imidazol-4-yl)glycerol 3-phosphate <=> 3-(Imidazol-4-yl)-2-oxopropyl phosphate + H2O (R03457, EC 4.2.1.19). Catalysed by imidazoleglycerol-phosphate dehydratase: hisB (Pan97_13760).
7) 3-(Imidazol-4-yl)-2-oxopropyl phosphate => L-Histidinol phosphate. L-Histidinol phosphate + 2-Oxoglutarate <=> 3-(Imidazol-4-yl)-2-oxopropyl phosphate + L-Glutamate (R03243, EC 2.6.1.9). Catalysed by histidinol-phosphate aminotransferase: hisC (Pan97_13770).
8) L-Histidinol phosphate => L-Histidinol. L-Histidinol phosphate + H2O <=> L-Histidinol + Orthophosphate (R03013, EC 3.1.3.15). Catalysed by histidinol-phosphatase: hisN (Pan97_10370).
9) L-Histidinol => L-Histidinal. L-Histidinol + NAD+ <=> L-Histidinal + NADH + H+ (R03012, EC 1.1.1.23). Catalysed by histidinol dehydrogenase: hisD (Pan97_13780).
10) L-Histidinal => L-Histidine. L-Histidinal + H2O + NAD+ <=> L-Histidine + NADH + H+ (R01163, EC 1.1.1.23). Catalysed by histidinol dehydrogenase: hisD.

Shikimate pathway, phosphoenolpyruvate + erythrose-4P => chorismate (module M00022, complete in this genome):
1) Phosphoenolpyruvate + D-Erythrose 4-phosphate => 2-Dehydro-3-deoxy-D-arabino-heptonate 7-phosphate. Phosphoenolpyruvate + D-Erythrose 4-phosphate + H2O <=> 2-Dehydro-3-deoxy-D-arabino-heptonate 7-phosphate + Orthophosphate (R01826, EC 2.5.1.54). Catalysed by 3-deoxy-7-phosphoheptulonate synthase: aroF_2 (Pan97_37720); 3-deoxy-7-phosphoheptulonate synthase: aroF_1 (Pan97_13840).
2) 2-Dehydro-3-deoxy-D-arabino-heptonate 7-phosphate => 3-Dehydroquinate. 2-Dehydro-3-deoxy-D-arabino-heptonate 7-phosphate <=> 3-Dehydroquinate + Orthophosphate (R03083, EC 4.2.3.4). Catalysed by 3-dehydroquinate synthase: aroB (Pan97_26670).
3) 3-Dehydroquinate => 3-Dehydroshikimate. 3-Dehydroquinate <=> 3-Dehydroshikimate + H2O (R03084, EC 4.2.1.10). Catalysed by 3-dehydroquinate dehydratase / shikimate dehydrogenase: aroE_2 (Pan97_15210).
4) 3-Dehydroshikimate => Shikimate. Shikimate + NADP+ <=> 3-Dehydroshikimate + NADPH + H+ (R02413, EC 1.1.1.25). Catalysed by 3-dehydroquinate dehydratase / shikimate dehydrogenase: aroE_2.
5) Shikimate => Shikimate 3-phosphate. ATP + Shikimate <=> ADP + Shikimate 3-phosphate (R02412, EC 2.7.1.71). Catalysed by shikimate kinase: aroL (Pan97_15220), aroK (Pan97_29670).
6) Shikimate 3-phosphate => 5-O-(1-Carboxyvinyl)-3-phosphoshikimate. Phosphoenolpyruvate + Shikimate 3-phosphate <=> Orthophosphate + 5-O-(1-Carboxyvinyl)-3-phosphoshikimate (R03460, EC 2.5.1.19). Catalysed by 3-phosphoshikimate 1-carboxyvinyltransferase: aroA (Pan97_31460).
7) 5-O-(1-Carboxyvinyl)-3-phosphoshikimate => Chorismate. 5-O-(1-Carboxyvinyl)-3-phosphoshikimate <=> Chorismate + Orthophosphate (R01714, EC 4.2.3.5). Catalysed by chorismate synthase: aroC (Pan97_10610).

Tryptophan biosynthesis, chorismate => tryptophan (module M00023, complete in this genome):
1) Chorismate => Anthranilate. Chorismate + Ammonia <=> Anthranilate + Pyruvate + H2O (R00985, EC 4.1.3.27). Catalysed by anthranilate synthase component I: trpE (Pan97_18410); anthranilate synthase component II: pabA_1 (Pan97_26030). Alternatively: Chorismate + L-Glutamine <=> Anthranilate + Pyruvate + L-Glutamate (R00986, EC 4.1.3.27). Catalysed by anthranilate synthase component I: trpE; anthranilate synthase component II: pabA_1.
2) Anthranilate => N-(5-Phospho-D-ribosyl)anthranilate. N-(5-Phospho-D-ribosyl)anthranilate + Diphosphate <=> Anthranilate + 5-Phospho-alpha-D-ribose 1-diphosphate (R01073, EC 2.4.2.18). Catalysed by anthranilate phosphoribosyltransferase: trpD (Pan97_09070).
3) N-(5-Phospho-D-ribosyl)anthranilate <=> 1-(2-Carboxyphenylamino)-1-deoxy-D-ribulose 5-phosphate (R03509, EC 5.3.1.24). Catalysed by phosphoribosylanthranilate isomerase: trpF (Pan97_43140).
4) 1-(2-Carboxyphenylamino)-1-deoxy-D-ribulose 5-phosphate => Indoleglycerol phosphate. 1-(2-Carboxyphenylamino)-1-deoxy-D-ribulose 5-phosphate <=> Indoleglycerol phosphate + CO2 + H2O (R03508, EC 4.1.1.48). Catalysed by indole-3-glycerol phosphate synthase: trpC (Pan97_01220).
5) Indoleglycerol phosphate => L-Tryptophan. L-Serine + Indoleglycerol phosphate <=> L-Tryptophan + D-Glyceraldehyde 3-phosphate + H2O (R02722, EC 4.2.1.20). Catalysed by tryptophan synthase alpha chain: trpA (Pan97_18230); tryptophan synthase beta chain: trpB (Pan97_18240).

Ornithine biosynthesis, glutamate => ornithine (module M00028, complete in this genome):
1) L-Glutamate => N-Acetyl-L-glutamate. Acetyl-CoA + L-Glutamate <=> CoA + N-Acetyl-L-glutamate (R00259, EC 2.3.1.1). Catalysed by glutamate N-acetyltransferase / amino-acid N-acetyltransferase: argJ (Pan97_35950).
2) N-Acetyl-L-glutamate => N-Acetyl-L-glutamate 5-phosphate. ATP + N-Acetyl-L-glutamate <=> ADP + N-Acetyl-L-glutamate 5-phosphate (R02649, EC 2.7.2.8). Catalysed by acetylglutamate kinase: argB (Pan97_50560).
3) N-Acetyl-L-glutamate 5-phosphate => N-Acetyl-L-glutamate 5-semialdehyde. N-Acetyl-L-glutamate 5-semialdehyde + Orthophosphate + NADP+ <=> N-Acetyl-L-glutamate 5-phosphate + NADPH + H+ (R03443, EC 1.2.1.38). Catalysed by N-acetyl-gamma-glutamyl-phosphate reductase: argC (Pan97_35960).
4) N-Acetyl-L-glutamate 5-semialdehyde => N-Acetylornithine. N-Acetylornithine + 2-Oxoglutarate <=> N-Acetyl-L-glutamate 5-semialdehyde + L-Glutamate (R02283, EC 2.6.1.11). Catalysed by acetylornithine/N-succinyldiaminopimelate aminotransferase: argD_2 (Pan97_50550).
5) N-Acetylornithine => L-Ornithine. N-Acetylornithine + H2O <=> Acetate + L-Ornithine (R00669, EC 3.5.1.16). Catalysed by acetylornithine deacetylase: argE (Pan97_13550). Alternatively: N-Acetylornithine + L-Glutamate <=> L-Ornithine + N-Acetyl-L-glutamate (R02282, EC 2.3.1.35). Catalysed by glutamate N-acetyltransferase / amino-acid N-acetyltransferase: argJ.

Glycolysis, core module involving three-carbon compounds (module M00002, complete in this genome):
1) Glycerone phosphate <=> D-Glyceraldehyde 3-phosphate. D-Glyceraldehyde 3-phosphate <=> Glycerone phosphate (R01015, EC 5.3.1.1). Catalysed by triosephosphate isomerase (TIM): Pan97_35530.
2) D-Glyceraldehyde 3-phosphate <=> 3-Phospho-D-glyceroyl phosphate. D-Glyceraldehyde 3-phosphate + Orthophosphate + NAD+ <=> 3-Phospho-D-glyceroyl phosphate + NADH + H+ (R01061, EC 1.2.1.12). Catalysed by glyceraldehyde 3-phosphate dehydrogenase (phosphorylating): gapA (Pan97_03050), gap (Pan97_15830).
3) 3-Phospho-D-glyceroyl phosphate <=> 3-Phospho-D-glycerate. ATP + 3-Phospho-D-glycerate <=> ADP + 3-Phospho-D-glyceroyl phosphate (R01512, EC 2.7.2.3). Catalysed by phosphoglycerate kinase: pgk_tpi (Pan97_15840), pgk (Pan97_47370).
4) 3-Phospho-D-glycerate <=> 2-Phospho-D-glycerate. 2-Phospho-D-glycerate <=> 3-Phospho-D-glycerate (R01518, EC 5.4.2.11, 5.4.2.12). Catalysed by 2,3-bisphosphoglycerate-dependent phosphoglycerate mutase: gpmA (Pan97_15800); 2,3-bisphosphoglycerate-independent phosphoglycerate mutase: Pan97_12000, Pan97_30510.
5) 2-Phospho-D-glycerate <=> Phosphoenolpyruvate. 2-Phospho-D-glycerate <=> Phosphoenolpyruvate + H2O (R00658, EC 4.2.1.11). Catalysed by enolase 1/2/3: eno_1 (Pan97_15940), eno_2 (Pan97_19920).
6) Phosphoenolpyruvate => Pyruvate. ATP + Pyruvate <=> ADP + Phosphoenolpyruvate (R00200, EC 2.7.1.40). Catalysed by pyruvate kinase: pyk_1 (Pan97_04680), ttuE (Pan97_15110), pyk_2 (Pan97_27620).

Pentose phosphate pathway, non-oxidative phase, fructose-6P => ribose-5P (module M00007, complete in this genome):
1) D-Fructose 6-phosphate + D-Glyceraldehyde 3-phosphate <=> D-Erythrose 4-phosphate + D-Xylulose 5-phosphate (R01067, EC 2.2.1.1). Catalysed by transketolase: tkt (Pan97_44840).
2) D-Erythrose 4-phosphate + D-Fructose 6-phosphate <=> Sedoheptulose 7-phosphate + D-Glyceraldehyde 3-phosphate. Sedoheptulose 7-phosphate + D-Glyceraldehyde 3-phosphate <=> D-Erythrose 4-phosphate + D-Fructose 6-phosphate (R08575, EC 2.2.1.2). Catalysed by transaldolase: tal (Pan97_52010).
3) Sedoheptulose 7-phosphate + D-Glyceraldehyde 3-phosphate <=> D-Ribose 5-phosphate + D-Xylulose 5-phosphate (R01641, EC 2.2.1.1). Catalysed by transketolase: tkt.
4) D-Xylulose 5-phosphate <=> D-Ribulose 5-phosphate. D-Ribulose 5-phosphate <=> D-Xylulose 5-phosphate (R01529, EC 5.1.3.1). Catalysed by ribulose-phosphate 3-epimerase: rpe_1 (Pan97_06670), rpe_3 (Pan97_48480).
5) D-Ribulose 5-phosphate <=> D-Ribose 5-phosphate. D-Ribose 5-phosphate <=> D-Ribulose 5-phosphate (R01056, EC 5.3.1.6). Catalysed by ribose 5-phosphate isomerase B: ywlF_1 (Pan97_16120), ywlF_2 (Pan97_44090), rpiB (Pan97_49060).

Citrate cycle, first carbon oxidation, oxaloacetate => 2-oxoglutarate (module M00010, complete in this genome):
1) Oxaloacetate + Acetyl-CoA => Citrate. Citrate + CoA <=> Acetyl-CoA + H2O + Oxaloacetate (R00351, EC 2.3.3.1). Catalysed by citrate synthase: gltA2 (Pan97_42980).
2) Citrate => Isocitrate. Citrate <=> cis-Aconitate + H2O (R01325, EC 4.2.1.3). Catalysed by aconitate hydratase: acn (Pan97_24010). Then: Isocitrate <=> cis-Aconitate + H2O (R01900, EC 4.2.1.3). Catalysed by aconitate hydratase: acn. Alternatively: Citrate <=> Isocitrate (R01324, EC 4.2.1.3). Catalysed by aconitate hydratase: acn.
3) Isocitrate => 2-Oxoglutarate. Isocitrate + NAD+ <=> 2-Oxoglutarate + CO2 + NADH + H+ (R00709, EC 1.1.1.41). Catalysed by isocitrate dehydrogenase (NAD+): icd_1 (Pan97_08720), icd_2 (Pan97_23290).

Proline biosynthesis, glutamate => proline (module M00015, complete in this genome):
1) L-Glutamate => L-Glutamyl 5-phosphate. ATP + L-Glutamate <=> ADP + L-Glutamyl 5-phosphate (R00239, EC 2.7.2.11). Catalysed by glutamate 5-kinase: proB (Pan97_09160).
2) L-Glutamyl 5-phosphate => L-Glutamate 5-semialdehyde. L-Glutamate 5-semialdehyde + Orthophosphate + NADP+ <=> L-Glutamyl 5-phosphate + NADPH + H+ (R03313, EC 1.2.1.41). Catalysed by glutamate-5-semialdehyde dehydrogenase: proA_2 (Pan97_40770).
3) L-Glutamate 5-semialdehyde => (S)-1-Pyrroline-5-carboxylate. L-Glutamate 5-semialdehyde <=> (S)-1-Pyrroline-5-carboxylate + H2O (R03314). Non-enzymatic.
4) (S)-1-Pyrroline-5-carboxylate => L-Proline. L-Proline + NADP+ <=> (S)-1-Pyrroline-5-carboxylate + NADPH + H+ (R01251, EC 1.5.1.2). Catalysed by pyrroline-5-carboxylate reductase: proC (Pan97_20130).

Arginine biosynthesis, ornithine => arginine (module M00844, complete in this genome):
1) Carbamoyl phosphate + L-Ornithine => L-Citrulline. Carbamoyl phosphate + L-Ornithine <=> Orthophosphate + L-Citrulline (R01398, EC 2.1.3.3). Catalysed by ornithine carbamoyltransferase: argF (Pan97_50540).
2) L-Citrulline + L-Aspartate => N-(L-Arginino)succinate. ATP + L-Citrulline + L-Aspartate <=> AMP + Diphosphate + N-(L-Arginino)succinate (R01954, EC 6.3.4.5). Catalysed by argininosuccinate synthase: argG (Pan97_11400).
3) N-(L-Arginino)succinate => L-Arginine + Fumarate. N-(L-Arginino)succinate <=> Fumarate + L-Arginine (R01086, EC 4.3.2.1). Catalysed by argininosuccinate lyase: Pan97_50740.

Cysteine biosynthesis, serine => cysteine (module M00021, complete in this genome):
1) L-Serine => O-Acetyl-L-serine. L-Serine + Acetyl-CoA <=> O-Acetyl-L-serine + CoA (R00586, EC 2.3.1.30). Catalysed by serine O-acetyltransferase: cysE (Pan97_15300).
2) O-Acetyl-L-serine + Hydrogen sulfide => L-Cysteine. O-Acetyl-L-serine + Hydrogen sulfide <=> L-Cysteine + Acetate (R00897, EC 2.5.1.47). Catalysed by cysteine synthase: cysK1 (Pan97_02510), cysK (Pan97_26470).

Methionine biosynthesis, aspartate => homoserine => methionine (module M00017, partly present):
1) L-Aspartate => 4-Phospho-L-aspartate. Reaction R00480 (lysC), as in step 1 of module M00527.
2) 4-Phospho-L-aspartate => L-Aspartate 4-semialdehyde. Reaction R02291 (asd2), as in step 2 of module M00527.
3) L-Aspartate 4-semialdehyde => L-Homoserine. L-Homoserine + NAD+ <=> L-Aspartate 4-semialdehyde + NADH + H+ (R01773, EC 1.1.1.3). Catalysed by homoserine dehydrogenase: hom (Pan97_30500). Alternatively: L-Homoserine + NADP+ <=> L-Aspartate 4-semialdehyde + NADPH + H+ (R01775, EC 1.1.1.3). Catalysed by homoserine dehydrogenase: hom.
4) L-Homoserine => O-Succinyl-L-homoserine. Reaction R01777. No gene is listed for this step.
5) O-Succinyl-L-homoserine => L-Cystathionine. O-Succinyl-L-homoserine + L-Cysteine <=> L-Cystathionine + Succinate (R03260, EC 2.5.1.48). Catalysed by cystathionine gamma-synthase: mccB_2 (Pan97_32860).
6) From the product of step 3: L-Homoserine => O-Phospho-L-homoserine. Reaction R01771. No gene is listed for this step.
7) O-Phospho-L-homoserine => L-Cystathionine. Reaction R13363. No gene is listed for this step.
8) L-Cystathionine => L-Homocysteine. Reaction R01286. No gene is listed for this step.
9) L-Homocysteine => L-Methionine. 5-Methyltetrahydrofolate + L-Homocysteine <=> Tetrahydrofolate + L-Methionine (R00946, EC 2.1.1.13). Catalysed by 5-methyltetrahydrofolate--homocysteine methyltransferase: metH (Pan97_10090). Alternatively: 5-Methyltetrahydropteroyltri-L-glutamate + L-Homocysteine <=> Tetrahydropteroyltri-L-glutamate + L-Methionine (R04405, EC 2.1.1.14). Catalysed by 5-methyltetrahydropteroyltriglutamate--homocysteine methyltransferase: metE (Pan97_33470).

Phenylalanine biosynthesis, chorismate => phenylpyruvate => phenylalanine (module M00024, partly present):
1) Chorismate <=> Prephenate (R01715, EC 5.4.99.5). Catalysed by chorismate mutase: aroH (Pan97_47850); chorismate mutase / prephenate dehydratase: pheA (Pan97_35520).
2) Prephenate => Phenylpyruvate. Prephenate <=> Phenylpyruvate + H2O + CO2 (R01373, EC 4.2.1.51). Catalysed by chorismate mutase / prephenate dehydratase: pheA.
3) Phenylpyruvate => L-Phenylalanine. L-Phenylalanine + 2-Oxoglutarate <=> Phenylpyruvate + L-Glutamate (R00694, EC 2.6.1.1, 2.6.1.9). Catalysed by aspartate aminotransferase: Pan97_18180; aspartate aminotransferase: aspC_1 (Pan97_01420); histidinol-phosphate aminotransferase: hisC.

Isoleucine biosynthesis, pyruvate => 2-oxobutanoate (module M00535, partly present):
1) Pyruvate => (R)-2-Methylmalate. Reaction R07399. No gene is listed for this step.
2) (R)-2-Methylmalate => 2-Methylmaleate. (R)-2-Methylmalate <=> 2-Methylmaleate + H2O (R03896, EC 4.2.1.35). Catalysed by 3-isopropylmalate/(R)-2-methylmalate dehydratase large subunit: leuC (Pan97_20550); 3-isopropylmalate/(R)-2-methylmalate dehydratase small subunit: leuD1 (Pan97_20560).
3) 2-Methylmaleate => D-erythro-3-Methylmalate. 2-Methylmaleate + H2O <=> D-erythro-3-Methylmalate (R03898, EC 4.2.1.35). Catalysed by 3-isopropylmalate/(R)-2-methylmalate dehydratase large subunit: leuC; 3-isopropylmalate/(R)-2-methylmalate dehydratase small subunit: leuD1.
4) D-erythro-3-Methylmalate => 2-Oxobutanoate. 2-Oxobutanoate + CO2 + NADH + H+ <=> D-erythro-3-Methylmalate + NAD+ (R00994, EC 1.1.1.85). Catalysed by 3-isopropylmalate dehydrogenase: leuB_1 (Pan97_12370), leuB_2 (Pan97_28350).

Serine biosynthesis, glycerate-3P => serine (module M00020, partly present):
1) 3-Phospho-D-glycerate <=> 3-Phosphonooxypyruvate. 3-Phospho-D-glycerate + NAD+ <=> 3-Phosphonooxypyruvate + NADH + H+ (R01513, EC 1.1.1.95). Catalysed by D-3-phosphoglycerate dehydrogenase / 2-oxoglutarate reductase: serA_1 (Pan97_10790), hprA (Pan97_52310).
2) 3-Phosphonooxypyruvate <=> O-Phospho-L-serine. O-Phospho-L-serine + 2-Oxoglutarate <=> 3-Phosphonooxypyruvate + L-Glutamate (R04173, EC 2.6.1.52). Catalysed by phosphoserine aminotransferase: serC (Pan97_10800).
3) O-Phospho-L-serine => L-Serine. Reaction R00582. No gene is listed for this step.

Formaldehyde assimilation, ribulose monophosphate pathway (module M00345, partly present):
1) D-Ribulose 5-phosphate + Formaldehyde <=> D-arabino-Hex-3-ulose 6-phosphate. Reaction R05338. No gene is listed for this step.
2) D-arabino-Hex-3-ulose 6-phosphate <=> D-Fructose 6-phosphate. Reaction R05339. No gene is listed for this step.
3) D-Fructose 6-phosphate <=> D-Fructose 1,6-bisphosphate. ATP + D-Fructose 6-phosphate <=> ADP + D-Fructose 1,6-bisphosphate (R00756, EC 2.7.1.11). Catalysed by 6-phosphofructokinase 2: pfkB (Pan97_15810); ATP-dependent phosphofructokinase / diphosphate-dependent phosphofructokinase: pfkA_1 (Pan97_18800), pfkA_2 (Pan97_21950).
4) D-Fructose 1,6-bisphosphate <=> D-Glyceraldehyde 3-phosphate. D-Fructose 1,6-bisphosphate <=> Glycerone phosphate + D-Glyceraldehyde 3-phosphate (R01068, EC 4.1.2.13). Catalysed by fructose-bisphosphate aldolase, class I: fda_1 (Pan97_33830); fructose-bisphosphate aldolase, class II: fda_2 (Pan97_49530); fructose-bisphosphate aldolase / 6-deoxy-5-ketofructose 1-phosphate synthase: fbaB (Pan97_15820).

Further reactions:
N-Succinyl-2-L-amino-6-oxoheptanedioate => N-Succinyl-LL-2,6-diaminoheptanedioate. N-Succinyl-LL-2,6-diaminoheptanedioate + 2-Oxoglutarate <=> N-Succinyl-2-L-amino-6-oxoheptanedioate + L-Glutamate (R04475, EC 2.6.1.17). Catalysed by acetylornithine/N-succinyldiaminopimelate aminotransferase: argD_2.
N-Acetyl-L-citrulline => L-Citrulline. N-Acetyl-L-citrulline + H2O <=> Acetate + L-Citrulline (R09107, EC 3.5.1.16). Catalysed by acetylornithine deacetylase: argE.
L-Threonine => 2-Oxobutanoate. L-Threonine <=> 2-Oxobutanoate + Ammonia (R00996, EC 4.3.1.19). Catalysed by threonine dehydratase: ilvA (Pan97_05150).
L-Methionine => S-Adenosyl-L-methionine. Orthophosphate + Diphosphate + S-Adenosyl-L-methionine <=> ATP + L-Methionine + H2O (R00177, EC 2.5.1.6). Catalysed by S-adenosylmethionine synthetase: metK (Pan97_11060), Pan97_16270.
S-Adenosyl-L-homocysteine => S-Ribosyl-L-homocysteine. S-Adenosyl-L-homocysteine + H2O <=> S-Ribosyl-L-homocysteine + Adenine (R00194, EC 3.2.2.9). Catalysed by adenosylhomocysteine nucleosidase: mtnN (Pan97_09510).
O-Phospho-L-homoserine => L-Threonine. O-Phospho-L-homoserine + H2O <=> L-Threonine + Orthophosphate (R01466, EC 4.2.3.1). Catalysed by threonine synthase: thrC (Pan97_10310).
3-(4-Hydroxyphenyl)pyruvate => L-Tyrosine. L-Tyrosine + 2-Oxoglutarate <=> 3-(4-Hydroxyphenyl)pyruvate + L-Glutamate (R00734, EC 2.6.1.1, 2.6.1.9). Catalysed by aspartate aminotransferase: Pan97_18180; aspartate aminotransferase: aspC_1; histidinol-phosphate aminotransferase: hisC.
L-Arogenate => L-Phenylalanine. L-Arogenate <=> L-Phenylalanine + H2O + CO2 (R00691, EC 4.2.1.51). Catalysed by chorismate mutase / prephenate dehydratase: pheA.
D-Ribose 5-phosphate => 5-Phospho-alpha-D-ribose 1-diphosphate. ATP + D-Ribose 5-phosphate <=> AMP + 5-Phospho-alpha-D-ribose 1-diphosphate (R01049, EC 2.7.6.1). Catalysed by ribose-phosphate pyrophosphokinase: prs (Pan97_44580).
L-Aspartate 4-semialdehyde => L-2,4-Diaminobutanoate. L-Glutamate + L-Aspartate 4-semialdehyde <=> 2-Oxoglutarate + L-2,4-Diaminobutanoate (R06977, EC 2.6.1.76). Catalysed by diaminobutyrate-2-oxoglutarate transaminase: ectB (Pan97_41990).
Pyruvate => Oxaloacetate. ATP + Pyruvate + HCO3- <=> ADP + Orthophosphate + Oxaloacetate (R00344, EC 6.4.1.1). Catalysed by pyruvate carboxylase: cfiB (Pan97_33570).
3-Methyl-2-oxobutanoic acid => alpha-Isopropylmalate. alpha-Isopropylmalate + CoA <=> Acetyl-CoA + 3-Methyl-2-oxobutanoic acid + H2O (R01213, EC 2.3.3.13). Catalysed by 2-isopropylmalate synthase: leuA_1 (Pan97_12260), leuA_2 (Pan97_30570).
alpha-Isopropylmalate => (2R,3S)-3-Isopropylmalate. (2R,3S)-3-Isopropylmalate <=> alpha-Isopropylmalate (R10170, EC 4.2.1.33). Catalysed by 3-isopropylmalate/(R)-2-methylmalate dehydratase large subunit: leuC; 3-isopropylmalate/(R)-2-methylmalate dehydratase small subunit: leuD1.
(2R,3S)-3-Isopropylmalate => 4-Methyl-2-oxopentanoate. (2R,3S)-3-Isopropylmalate + NAD+ <=> 4-Methyl-2-oxopentanoate + CO2 + NADH + H+ (R10052, EC 1.1.1.85). Catalysed by 3-isopropylmalate dehydrogenase: leuB_1, leuB_2.
L-Aspartate <=> Oxaloacetate. L-Aspartate + 2-Oxoglutarate <=> Oxaloacetate + L-Glutamate (R00355, EC 2.6.1.1). Catalysed by aspartate aminotransferase: Pan97_18180; aspartate aminotransferase: aspC_1.
L-Aspartate => L-Asparagine. ATP + L-Aspartate + L-Glutamine + H2O <=> AMP + Diphosphate + L-Asparagine + L-Glutamate (R00578, EC 6.3.5.4). Catalysed by asparagine synthase (glutamine-hydrolysing): asnB (Pan97_51090).
L-Glutamate => L-Glutamine. ATP + L-Glutamate + Ammonia <=> ADP + Orthophosphate + L-Glutamine (R00253, EC 6.3.1.2). Catalysed by glutamine synthetase: glnA_1 (Pan97_05700), glnA_2 (Pan97_23960), glnA_3 (Pan97_44650).
L-Glutamine => L-Glutamate. 2 L-Glutamate + NADP+ <=> L-Glutamine + 2-Oxoglutarate + NADPH + H+ (R00114, EC 1.4.1.13). Catalysed by glutamate synthase (NADPH) large chain: gltB_2 (Pan97_50660); glutamate synthase (NADPH) small chain: gltB_1 (Pan97_50650).
Glycine <=> L-Serine. 5,10-Methylenetetrahydrofolate + Glycine + H2O <=> Tetrahydrofolate + L-Serine (R00945, EC 2.1.2.1). Catalysed by glycine hydroxymethyltransferase: glyA (Pan97_21870).
L-Serine => Pyruvate. L-Serine <=> Pyruvate + Ammonia (R00220, EC 4.3.1.17, 4.3.1.19). Catalysed by L-serine dehydratase: sdaA (Pan97_38040); threonine dehydratase: ilvA.
(S)-1-Pyrroline-5-carboxylate => L-Proline. L-Proline + NAD+ <=> (S)-1-Pyrroline-5-carboxylate + NADH + H+ (R01248, EC 1.5.1.2). Catalysed by pyrroline-5-carboxylate reductase: proC.
O-Phospho-L-serine => L-Cysteine. O-Phospho-L-serine + Hydrogen sulfide <=> L-Cysteine + Orthophosphate (R07274, EC 2.5.1.47). Catalysed by cysteine synthase: cysK1, cysK.
L-Histidinol => L-Histidine. L-Histidinol + 2 NAD+ + H2O <=> L-Histidine + 2 NADH + 2 H+ (R01158, EC 1.1.1.23). Catalysed by histidinol dehydrogenase: hisD.
L-Leucine <=> 4-Methyl-2-oxopentanoate. L-Leucine + 2-Oxoglutarate <=> 4-Methyl-2-oxopentanoate + L-Glutamate (R01090, EC 2.6.1.42). Catalysed by branched-chain amino acid aminotransferase: dat, ilvE.

Modules complete in this genome:
Lysine biosynthesis, DAP aminotransferase pathway, aspartate => lysine (M00527)
Valine/isoleucine biosynthesis, pyruvate => valine / 2-oxobutanoate => isoleucine (M00019)
Cysteine biosynthesis, serine => cysteine (M00021)
Shikimate pathway, phosphoenolpyruvate + erythrose-4P => chorismate (M00022)
Tryptophan biosynthesis, chorismate => tryptophan (M00023)
Histidine biosynthesis, PRPP => histidine (M00026)
Ornithine biosynthesis, glutamate => ornithine (M00028)
Ectoine biosynthesis, aspartate => ectoine (M00033)
Citrate cycle, first carbon oxidation, oxaloacetate => 2-oxoglutarate (M00010)
Glycolysis, core module involving three-carbon compounds (M00002)
PRPP biosynthesis, ribose-5P => PRPP (M00005)
Pentose phosphate pathway, non-oxidative phase, fructose-6P => ribose-5P (M00007)
Proline biosynthesis, glutamate => proline (M00015)
Isoleucine biosynthesis, threonine => 2-oxobutanoate => isoleucine (M00570)
Leucine biosynthesis, 2-oxoisovalerate => 2-oxoisocaproate (M00432)
Arginine biosynthesis, ornithine => arginine (M00844)
